One subsystem of EMBL GEMs Rhizobium leguminosarum bv trifolii WSM2304, a genome-scale metabolic model of Rhizobium leguminosarum bv trifolii WSM2304: 3 reactions and 1 gene.
The model file names no subsystems; reactions are grouped by the subsystem or pathway that their identifiers have in BiGG, VMH, KEGG or MetaCyc, so a group may be only a fragment of its pathway.

- H+ + Malonyl-CoA => Acetyl-CoA + CO2 in the cytosol. Malonyl-CoA Decarboxylase cytoplasmic (EC 4.1.1.9), encoded by WP_012555780.1.
- H2O + Phosphatidylethanolamine (dihexadecanoyl, n-C16:0) => 2-Acyl-sn-glycero-3-phosphoethanolamine (n-C16:0) + H+ + Hexadecanoate (n-C16:0) in the cytosol. PLIPA1E160 (EC 3.1.1.32), no gene assigned.
- H2O + Phosphatidylethanolamine (dioctadecanoyl, n-C18:0) => 2-Acyl-sn-glycero-3-phosphoethanolamine (n-C18:0) + H+ + Octadecanoate (n-C18:0) in the cytosol. PLIPA1E180 (EC 3.1.1.32), no gene assigned.

Subsystem: Fatty Acid Metabolism